output_pathwaytools_LF82 (PaulineGHG/aucomana): peptidoglycan recycling II
Organism: an organism or community that the file does not name
3 reactions and 3 genes.

- N-acetyl-β-D-glucosamine-1,6-anhydro-N-acetyl-β-D-muramate + H2O -> N-acetyl-β-D-glucosamine + 1,6-anhydro-N-acetyl-β-muramate in the cytosol. Beta-hexosaminidase, encoded by LF82_1445.
- 1,6-anhydro-N-acetyl-β-muramate + ATP + H2O -> H+ + N-acetyl-D-muramate 6-phosphate + ADP in the cytosol. Anhydro-N-acetylmuramic acid kinase, encoded by LF82_0092.
- L-alanyl-γ-D-glutamyl-meso-2,6-diaminopimeloyl-D-alanine + H2O -> L-alanyl-γ-D-glutamyl-meso-diaminopimelate + D-alanine in the cytosol. Muramoyltetrapeptide carboxypeptidase, encoded by LF82_1171.